Path2Models BMID000000141693: Tryptophan metabolism
Organism: Bifidobacterium longum subsp. infantis (strain ATCC 15697 / DSM 20088 / JCM 1222 / NCTC 11817 / S12)
3 reactions and 1 gene.
The model assigns no subsystems; reactions are grouped by the KEGG pathway of their KEGG reaction, so a group may be only a fragment of its pathway. Arrows are two-way because the pipeline did not curate directions.

reaction | equation | compartment | EC | gene rule | PMID
MNXR274_i: 5-hydroxyindoleacetaldehyde:oxygen oxidoreductase | H(+) + (5-hydroxyindol-3-yl)acetate + hydrogen peroxide <-> (5-hydroxyindol-3-yl)acetaldehyde + H2O + dioxygen | intracellular | 1.2.3.1 | Blon_1961 | -
MNXR275_i: 5-Hydroxyindoleacetaldehyde:NAD+ oxidoreductase | 2 H(+) + NADH(2-) + (5-hydroxyindol-3-yl)acetate <-> (5-hydroxyindol-3-yl)acetaldehyde + H2O + NAD(+) | intracellular | 1.2.1.3 | Blon_1961 | -
MNXR654_i: Indole-3-acetaldehyde:NAD+ oxidoreductase | H2O + indole-3-acetaldehyde + NAD(+) <-> 2 H(+) + NADH(2-) + indole-3-acetate | intracellular | 1.2.1.3 | Blon_1961 | -